Pentose phosphate pathway in Nonlabens dokdonensis (strain DSM 17205 / KCTC 12402 / DSW-6)
Subsystem of Path2Models BMID000000142104, a genome-scale metabolic model of Nonlabens dokdonensis (strain DSM 17205 / KCTC 12402 / DSW-6). It holds 15 reactions and 14 genes.
The model assigns no subsystems; reactions are grouped by the KEGG pathway of their KEGG reaction, so a group may be only a fragment of its pathway. Arrows are two-way because the pipeline did not curate directions.

1. D-fructose-1,6-bisphosphate D-glyceraldehyde-3-phosphate-lyase (glycerone-phosphate-forming), EC 4.1.2.13
   D-fructofuranose 1,6-bisphosphate(4-) ⇌ D-glyceraldehyde 3-phosphate + glycerone phosphate  (intracellular)
   Genes: DDD_1846

2. 2-dehydro-3-deoxy-D-gluconate-6-phosphate D-glyceraldehyde-3-phosphate-lyase, EC 4.1.2.-, 4.1.2.14
   pyruvate + D-glyceraldehyde 3-phosphate ⇌ 2-dehydro-3-deoxy-6-phosphonato-D-gluconate(3-)  (intracellular)
   Genes: DDD_0357

3. ATP:2-dehydro-3-deoxy-D-gluconate 6-phosphotransferase, EC 2.7.1.45
   H(+) + 2-dehydro-3-deoxy-6-phosphonato-D-gluconate(3-) + ADP ⇌ ATP + 2-dehydro-3-deoxy-D-gluconate  (intracellular)
   Genes: DDD_0358

4. 2-deoxy-D-ribose-5-phosphate acetaldehyde-lyase (D-glyceraldehyde-3-phosphate-forming), EC 4.1.2.4
   D-glyceraldehyde 3-phosphate + acetaldehyde ⇌ 2-deoxy-D-ribofuranose 5-phosphate(2-)  (intracellular)
   Genes: DDD_0208

5. Sedoheptulose-7-phosphate:D-glyceraldehyde-3-phosphate glycolaldehyde transferase, EC 2.2.1.1
   sedoheptulose 7-phosphate(2-) + D-glyceraldehyde 3-phosphate ⇌ D-xylulose 5-phosphate(2-) + D-ribose 5-phosphate  (intracellular)
   Genes: DDD_0219 or DDD_0220

6. ATP:D-ribose-5-phosphate diphosphotransferase, EC 2.7.6.1
   H(+) + AMP + 5-phosphoribosyl diphosphate ⇌ ATP + D-ribose 5-phosphate  (intracellular)
   Genes: DDD_0648 or DDD_1001

7. D-ribose-5-phosphate aldose-ketose-isomerase, EC 5.3.1.20, 5.3.1.6
   D-ribulose 5-phosphate(2-) ⇌ D-ribose 5-phosphate  (intracellular)
   Genes: DDD_1406

8. D-Ribulose-5-phosphate 3-epimerase, EC 5.1.3.1
   D-xylulose 5-phosphate(2-) ⇌ D-ribulose 5-phosphate(2-)  (intracellular)
   Genes: DDD_1914

9. D-Fructose 6-phosphate:D-glyceraldehyde-3-phosphate glycolaldehyde transferase, EC 2.2.1.1
   D-xylulose 5-phosphate(2-) + D-erythrose 4-phosphate(2-) ⇌ D-glyceraldehyde 3-phosphate + beta-D-fructofuranose 6-phosphate(2-)  (intracellular)
   Genes: DDD_0219 or DDD_0220

10. sedoheptulose-7-phosphate:D-glyceraldehyde-3-phosphate glyceronetransferase, EC 2.2.1.2
   D-erythrose 4-phosphate(2-) + beta-D-fructofuranose 6-phosphate(2-) ⇌ sedoheptulose 7-phosphate(2-) + D-glyceraldehyde 3-phosphate  (intracellular)
   Genes: DDD_2782

11. ATP:D-fructose-6-phosphate 1-phosphotransferase, EC 2.7.1.11
   H(+) + D-fructofuranose 1,6-bisphosphate(4-) + ADP ⇌ ATP + beta-D-fructofuranose 6-phosphate(2-)  (intracellular)
   Genes: DDD_3413 or DDD_1798

12. D-Fructose-1,6-bisphosphate 1-phosphohydrolase, EC 3.1.3.11
   H2O + D-fructofuranose 1,6-bisphosphate(4-) ⇌ beta-D-fructofuranose 6-phosphate(2-) + phosphate  (intracellular)
   Genes: DDD_1798 or DDD_3413

13. alpha-D-Glucose 6-phosphate ketol-isomerase, EC 5.3.1.9
   beta-D-fructofuranose 6-phosphate(2-) ⇌ alpha-D-glucose 6-phosphate(2-)  (intracellular)
   Genes: DDD_0910

14. alpha-D-Glucose 6-phosphate ketol-isomerase, EC 5.1.3.15, 5.3.1.9
   alpha-D-glucose 6-phosphate(2-) ⇌ beta-D-glucose 6-phosphate(2-)  (intracellular)
   Genes: DDD_0910

15. ADP:D-fructose-6-phosphate 1-phosphotransferase, EC 2.7.1.146
   H(+) + AMP + D-fructofuranose 1,6-bisphosphate(4-) ⇌ ADP + beta-D-fructofuranose 6-phosphate(2-)  (intracellular)
   Genes: DDD_1798 or DDD_3413

Genes: DDD_1846, DDD_3413, DDD_1798, DDD_0910, DDD_0357, DDD_0208, DDD_0648, DDD_1001, DDD_0219, DDD_0220, DDD_1406, DDD_1914, DDD_0358, DDD_2782